ModelinRefCondition_mlthf_c (bgoli/cbmpy-dev): Lipopolysaccharide Biosynthesis / Recycling
Organism: an organism or community that the file does not name
5 reactions.
The model file names no subsystems; reactions are grouped by the subsystem or pathway that their identifiers have in BiGG, VMH, KEGG or MetaCyc, so a group may be only a fragment of its pathway.

1. UDP-N-acetylglucosamine acyltransferase, EC 2.3.1.129
   (R)-3-Hydroxytetradecanoyl-[acyl-carrier protein] + UDP-N-acetyl-D-glucosamine ⇌ acyl carrier protein + UDP-3-O-(3-hydroxytetradecanoyl)-N-acetylglucosamine  (cytosol)

2. UDP-3-O-acetylglucosamine deacetylase, EC 3.5.1.108
   H2O + UDP-3-O-(3-hydroxytetradecanoyl)-N-acetylglucosamine → Acetate + UDP-3-O-(3-hydroxytetradecanoyl)-D-glucosamine  (cytosol)

3. UDP-3-O-(3-hydroxymyristoyl)glucosamine acyltransferase, EC 2.3.1.191
   (R)-3-Hydroxytetradecanoyl-[acyl-carrier protein] + UDP-3-O-(3-hydroxytetradecanoyl)-D-glucosamine → H+ + acyl carrier protein + UDP-2,3-bis(3-hydroxytetradecanoyl)glucosamine  (cytosol)

4. UDP-sugar hydrolase, EC 3.6.1.54
   H2O + UDP-2,3-bis(3-hydroxytetradecanoyl)glucosamine → 2 H+ + 2,3-Bis(3-hydroxytetradecanoyl)-beta-D-glucosaminyl 1-phosphate + UMP  (cytosol)

5. Lipid A disaccaride synthase, EC 2.4.1.182
   2,3-Bis(3-hydroxytetradecanoyl)-beta-D-glucosaminyl 1-phosphate + UDP-2,3-bis(3-hydroxytetradecanoyl)glucosamine → H+ + UDP + Lipid A Disaccharide  (cytosol)